agita_genomic (mishakula-group/Dechloromonas_agitata_GSM): ubiquinol-9 biosynthesis (prokaryotic)
Organism: an organism or community that the file does not name
6 reactions and 1 gene.

1. S-adenosyl-L-methionine:3-(all-trans-octaprenyl)benzene-1,2-diol 2-O-methyltransferase, EC 2.1.1.222
   S-Adenosyl-L-methionine-c0 + 2-Octaprenyl-6-hydroxyphenol-c0 <-> H+-c0 + S-Adenosyl-homocysteine-c0 + 2-Octaprenyl-6-methoxyphenol-c0  (cytosol)
   Genes: NZ_KI912532_1_3338645_3339340

2. S-adenosyl-L-methionine:2-nonaprenyl-3-methyl-5-hydroxy-6-methoxy-1,4-benzoquinone 3-O-methyltransferase, EC 2.1.1.64
   S-Adenosyl-L-methionine-c0 + 3-Demethylubiquinone-9 <-> S-Adenosyl-homocysteine-c0 + Ubiquinone-9  (cytosol)
   Genes: NZ_KI912532_1_3338645_3339340

3. 5-demethylubiquinone-8 methyltransferase, EC 2.1.1.64
   S-Adenosyl-L-methionine-c0 + 2-Octaprenyl-3-methyl-5-hydroxy-6-methoxy-1,4-benzoquinol-c0 <-> H+-c0 + S-Adenosyl-homocysteine-c0 + Ubiquinol-8-c0  (cytosol)
   Genes: NZ_KI912532_1_3338645_3339340

4. 3-demethylubiquinone-9 3-o-methyltransferase, EC 2.1.1.64
   S-Adenosyl-L-methionine-c0 + 2-Octaprenyl-3-methyl-5-hydroxy-6-methoxy-1,4-benzoquinone <-> H+-c0 + S-Adenosyl-homocysteine-c0 + Ubiquinone-8-c0  (cytosol)
   Genes: NZ_KI912532_1_3338645_3339340

5. S-adenosyl-L-methionine:3-polyprenylcatechol 1-O-methyltransferase, EC 2.1.1.222
   S-Adenosyl-L-methionine-c0 + 3-Polyprenylcatechol <-> H+-c0 + S-Adenosyl-homocysteine-c0 + 2-Polyprenyl-6-methoxyphenol  (cytosol)
   Genes: NZ_KI912532_1_3338645_3339340

6. R08781, EC 2.1.1.64
   S-Adenosyl-L-methionine-c0 + 2-Polyprenyl-3-methyl-5-hydroxy-6-methoxy-1,4-benzoquinone <-> H+-c0 + S-Adenosyl-homocysteine-c0 + Q  (cytosol)
   Genes: NZ_KI912532_1_3338645_3339340